Xylene degradation - Alteromonas mediterranea MED64
KEGG pathway amag00622
Organism: Alteromonas mediterranea MED64 (Prokaryotes > Bacteria > other Gammaproteobacteria > Alteromonas)
Projected from a reference pathway through KEGG orthologs, so not all of it need apply to this organism.
Class: Metabolism > Xenobiotics biodegradation and metabolism

Reactions:
* 2-Hydroxy-2,4-pentadienoate => 4-Hydroxy-2-oxopentanoate. 2-Hydroxy-2,4-pentadienoate + H2O <=> 4-Hydroxy-2-oxopentanoate (R02601, EC 4.2.1.80). Catalysed by 2-keto-4-pentenoate hydratase: I533_15630.
* 4-Hydroxy-2-oxopentanoate => Pyruvate + Acetaldehyde. Acetaldehyde + Pyruvate <=> 4-Hydroxy-2-oxopentanoate (R00750, EC 4.1.3.39). Catalysed by 4-hydroxy 2-oxovalerate aldolase: I533_16590, I533_16700.
